A KEGG organism pathway
Organism: Actinomyces sp. oral taxon 897 (Prokaryotes > Bacteria > Actinomycetota > Actinomyces)
Projected from a reference pathway through KEGG orthologs, so not all of it need apply to this organism.

Reaction sequence 1
1) D-Fructose 6-phosphate => D-Glucosamine 6-phosphate. L-Glutamine + D-Fructose 6-phosphate <=> L-Glutamate + D-Glucosamine 6-phosphate (R00768, EC 2.6.1.16). Catalysed by glutamine---fructose-6-phosphate transaminase (isomerizing): glmS (C3V41_06530).
2) D-Glucosamine 6-phosphate => alpha-D-Glucosamine 1-phosphate. alpha-D-Glucosamine 1-phosphate <=> D-Glucosamine 6-phosphate (R02060, EC 5.4.2.10). Catalysed by phosphoglucosamine mutase: C3V41_06565.
3) alpha-D-Glucosamine 1-phosphate => N-Acetyl-alpha-D-glucosamine 1-phosphate. Acetyl-CoA + alpha-D-Glucosamine 1-phosphate <=> CoA + N-Acetyl-alpha-D-glucosamine 1-phosphate (R05332, EC 2.3.1.157). Catalysed by bifunctional UDP-N-acetylglucosamine pyrophosphorylase / glucosamine-1-phosphate N-acetyltransferase: C3V41_08555.
4) N-Acetyl-alpha-D-glucosamine 1-phosphate => UDP-N-acetyl-alpha-D-glucosamine. UTP + N-Acetyl-alpha-D-glucosamine 1-phosphate <=> Diphosphate + UDP-N-acetyl-alpha-D-glucosamine (R00416, EC 2.7.7.23). Catalysed by bifunctional UDP-N-acetylglucosamine pyrophosphorylase / glucosamine-1-phosphate N-acetyltransferase: C3V41_08555.
5) UDP-N-acetyl-alpha-D-glucosamine => UDP-N-acetyl-3-(1-carboxyvinyl)-D-glucosamine. Phosphoenolpyruvate + UDP-N-acetyl-alpha-D-glucosamine <=> UDP-N-acetyl-3-(1-carboxyvinyl)-D-glucosamine + Orthophosphate (R00660, EC 2.5.1.7). Catalysed by UDP-N-acetylglucosamine 1-carboxyvinyltransferase: murA (C3V41_04715).
6) UDP-N-acetyl-3-(1-carboxyvinyl)-D-glucosamine => UDP-N-acetylmuramate. UDP-N-acetylmuramate + NAD+ <=> UDP-N-acetyl-3-(1-carboxyvinyl)-D-glucosamine + NADH + H+ (R03191, EC 1.3.1.98). Catalysed by UDP-N-acetylmuramate dehydrogenase: C3V41_12290. Alternatively: UDP-N-acetylmuramate + NADP+ <=> UDP-N-acetyl-3-(1-carboxyvinyl)-D-glucosamine + NADPH + H+ (R03192, EC 1.3.1.98). Catalysed by UDP-N-acetylmuramate dehydrogenase: C3V41_12290.

Reaction sequence 2
1) alpha-D-Glucose => alpha-D-Glucose 6-phosphate. ATP + alpha-D-Glucose <=> ADP + alpha-D-Glucose 6-phosphate (R01786, EC 2.7.1.2). Catalysed by glucokinase: C3V41_00800, C3V41_09575. Alternatively: Polyphosphate + alpha-D-Glucose <=> Polyphosphate + alpha-D-Glucose 6-phosphate (R02189, EC 2.7.1.63). Catalysed by polyphosphate glucokinase: C3V41_06585, C3V41_11060.
2) alpha-D-Glucose 6-phosphate => D-Glucose 1-phosphate. D-Glucose 1-phosphate <=> alpha-D-Glucose 6-phosphate (R00959, EC 5.4.2.2). Catalysed by phosphoglucomutase: C3V41_09020.
3) D-Glucose 1-phosphate => UDP-glucose. UTP + D-Glucose 1-phosphate <=> Diphosphate + UDP-glucose (R00289, EC 2.7.7.9). Catalysed by UTP--glucose-1-phosphate uridylyltransferase: C3V41_03435.

Reaction sequence 3
1) D-Glucose 1-phosphate => dTDP-glucose. dTTP + D-Glucose 1-phosphate <=> Diphosphate + dTDP-glucose (R02328, EC 2.7.7.24). Catalysed by glucose-1-phosphate thymidylyltransferase: C3V41_01060, rfbA (C3V41_05975).
2) dTDP-glucose => dTDP-4-oxo-6-deoxy-D-glucose. dTDP-glucose <=> dTDP-4-oxo-6-deoxy-D-glucose + H2O (R06513, EC 4.2.1.46). Catalysed by dTDP-glucose 4,6-dehydratase: rfbB (C3V41_06075).
3) dTDP-4-oxo-6-deoxy-D-glucose <=> dTDP-4-dehydro-beta-L-rhamnose (R06514, EC 5.1.3.13). Catalysed by dTDP-4-dehydrorhamnose 3,5-epimerase/reductase: C3V41_06005.
4) dTDP-4-dehydro-beta-L-rhamnose => dTDP-L-rhamnose. dTDP-L-rhamnose + NADP+ <=> dTDP-4-dehydro-beta-L-rhamnose + NADPH + H+ (R02777, EC 1.1.1.133). Catalysed by dTDP-4-dehydrorhamnose 3,5-epimerase/reductase: C3V41_06005.

Reaction sequence 4
1) D-Fructose 6-phosphate <=> D-Mannose 6-phosphate. D-Mannose 6-phosphate <=> D-Fructose 6-phosphate (R00772, EC 5.3.1.8). Catalysed by mannose-6-phosphate isomerase: manA (C3V41_05455).
2) D-Mannose 6-phosphate <=> D-Mannose 1-phosphate (R01818, EC 5.4.2.8). Catalysed by phosphomannomutase: C3V41_12195.
3) D-Mannose 1-phosphate => GDP-mannose. GTP + D-Mannose 1-phosphate <=> Diphosphate + GDP-mannose (R00885, EC 2.7.7.13). Catalysed by mannose-1-phosphate guanylyltransferase: C3V41_05925.

Reaction sequence 5
1) UDP-glucose <=> UDP-alpha-D-galactose (R00291, EC 5.1.3.2). Catalysed by UDP-glucose 4-epimerase: galE (C3V41_06125).
2) UDP-alpha-D-galactose <=> UDP-alpha-D-galactofuranose (R00505, EC 5.4.99.9). Catalysed by UDP-galactopyranose mutase: glf (C3V41_06040), glf (C3V41_06050).

Further reactions
* N-Acetylmuramic acid 6-phosphate => N-Acetylmuramate. N-Acetylmuramic acid 6-phosphate + H2O <=> N-Acetylmuramate + Orthophosphate (R11785, EC 3.1.3.105). Catalysed by N-acetyl-D-muramate 6-phosphate phosphatase: C3V41_03060.
* UDP-glucose => UDP-glucuronate. UDP-glucose + H2O + 2 NAD+ <=> UDP-glucuronate + 2 NADH + 2 H+ (R00286, EC 1.1.1.22). Catalysed by UDPglucose 6-dehydrogenase: C3V41_04750.
* N,N'-Diacetyllegionaminate => CMP-N,N'-diacetyllegionaminate. CTP + N,N'-Diacetyllegionaminate <=> CMP-N,N'-diacetyllegionaminate + Diphosphate (R10182, EC 2.7.7.82). Catalysed by CMP-N,N'-diacetyllegionaminic acid synthase: C3V41_10125.
* alpha-D-Galactose => alpha-D-Galactose 1-phosphate. ATP + alpha-D-Galactose <=> ADP + alpha-D-Galactose 1-phosphate (R01092, EC 2.7.1.6). Catalysed by galactokinase: C3V41_01065, galK (C3V41_05950).
* D-Glucose 1-phosphate => ADP-glucose. ATP + D-Glucose 1-phosphate <=> Diphosphate + ADP-glucose (R00948, EC 2.7.7.27). Catalysed by glucose-1-phosphate adenylyltransferase: glgC (C3V41_02770).
* dTDP-6-deoxy-beta-L-talose <=> dTDP-L-rhamnose (R10279, EC 5.1.3.25). Catalysed by dTDP-L-rhamnose 4-epimerase: C3V41_06100.
* alpha-D-Glucose 6-phosphate <=> D-Fructose 6-phosphate (R13199, EC 5.3.1.9). Catalysed by glucose-6-phosphate isomerase: C3V41_02890.
* UDP-L-arabinose <=> UDP-L-arabinofuranose (R09009, EC 5.4.99.9). Catalysed by UDP-galactopyranose mutase: glf.
* D-Fructose => D-Fructose 6-phosphate. ATP + D-Fructose <=> ADP + D-Fructose 6-phosphate (R00760, EC 2.7.1.4). Catalysed by fructokinase: C3V41_10605.

This pathway is Biosynthesis of nucleotide sugars - Actinomyces sp. oral taxon 897.
KEGG pathway acto01250
Class: Pathway map

Modules complete in this genome
* UDP-Glc biosynthesis, Glc => UDP-Glc (M00549)
* dTDP-L-Rha biosynthesis, Glc-1P => dTDP-L-Rha (M00793)
* UDP-GlcNAc biosynthesis, prokaryotes, Fru-6P => UDP-GlcNAc (M00909)
* UDP-MurNAc biosynthesis, Fru-6P => UDP-MurNAc (M00995)
* UDP-Galf biosynthesis, UDP-Glc => UDP-Galf (M01004)
* GDP-Man biosynthesis, Fru-6P => GDP-Man (M01000)
